Lipoic acid metabolism in Streptococcus pneumoniae SPN034156
Subsystem of Path2Models BMID000000142598, a genome-scale metabolic model of Streptococcus pneumoniae SPN034156. It holds 2 reactions and 1 gene.
The model assigns no subsystems; reactions are grouped by the KEGG pathway of their KEGG reaction, so a group may be only a fragment of its pathway. Arrows are two-way because the pipeline did not curate directions.

1. R07771 (MNXR60509_i), EC 2.7.7.63
   AMP + a [lipoyl-carrier protein] N6-lipoyl-L-lysine ⇌ lipoyl-AMP(1-) + apoprotein  (intracellular)
   Genes: SPN034156_01320
   KEGG R07771

2. ATP:lipoate adenylyltransferase (MNXR8719_i), EC 2.7.7.63
   H(+) + lipoate + ATP ⇌ diphosphate(3-) + lipoyl-AMP(1-)  (intracellular)
   Genes: SPN034156_01320
   KEGG R07770